Fatty Acid Degradation in an organism or community that the file does not name
Subsystem of P2_C10 (Mvgnu/glyclact), a genome-scale metabolic model of an organism or community that the file does not name. It holds 4 reactions and 4 genes.
The model file names no subsystems; reactions are grouped by the subsystem or pathway that their identifiers have in BiGG, VMH, KEGG or MetaCyc, so a group may be only a fragment of its pathway.

- Crotonoyl-CoA + H+ + Nicotinamide adenine dinucleotide - reduced -> Butanoyl-CoA + Nicotinamide adenine dinucleotide in the cytosol. Acyl-CoA dehydrogenase (butanoyl-CoA) (EC 1.3.1.44, 1.3.1.9, 1.3.99.2), encoded by JGCNIGKH_00787.
- ATP + Coenzyme A + Tetradecanoate (n-C14:0) -> AMP + Diphosphate + Tetradecanoyl-CoA (n-C14:0CoA) in the cytosol. Fatty acid  CoA ligase  tetradecanoate, encoded by JGCNIGKH_02970.
- (S)-3-Hydroxybutanoyl-CoA <-> (R)-3-Hydroxybutyryl-CoA in the cytosol. 3 hydroxyacyl CoA dehydratase  3 hydroxybutanoyl CoA, encoded by JGCNIGKH_01406.
- (R)-3-Hydroxybutyryl-CoA + H2O -> (R)-3-Hydroxybutanoate + Coenzyme A + H+ in the cytosol. R hydroxy acyl CoA thioesterase  C40, encoded by JGCNIGKH_01418.

Genes: JGCNIGKH_00787, JGCNIGKH_02970, JGCNIGKH_01406, JGCNIGKH_01418